Pathway: Biosynthesis of secondary metabolites - Lactobacillus iners
KEGG pathway lid01110
Organism: Lactobacillus iners (Prokaryotes > Bacteria > Bacilli > Lactobacillus)
The steps and any description are KEGG's general ones. This genome's genes are matched to them by orthology.
Class: Pathway map

[C10-C20 isoprenoid biosynthesis, bacteria (module M00364, complete in this genome)]
Step 1: Dimethylallyl diphosphate + Isopentenyl diphosphate <=> Geranyl diphosphate. Dimethylallyl diphosphate + Isopentenyl diphosphate <=> Diphosphate + Geranyl diphosphate (R01658, EC 2.5.1.1). Catalysed by geranylgeranyl diphosphate synthase, type II: GYK47_02775.
Step 2: Geranyl diphosphate + Isopentenyl diphosphate <=> trans,trans-Farnesyl diphosphate. Geranyl diphosphate + Isopentenyl diphosphate <=> Diphosphate + trans,trans-Farnesyl diphosphate (R02003, EC 2.5.1.10). Catalysed by geranylgeranyl diphosphate synthase, type II: GYK47_02775.
Step 3: trans,trans-Farnesyl diphosphate + Isopentenyl diphosphate <=> Geranylgeranyl diphosphate. trans,trans-Farnesyl diphosphate + Isopentenyl diphosphate <=> Diphosphate + Geranylgeranyl diphosphate (R02061, EC 2.5.1.29). Catalysed by geranylgeranyl diphosphate synthase, type II: GYK47_02775.

[C5 isoprenoid biosynthesis, mevalonate pathway (module M00095, partly present)]
Step 1: Acetyl-CoA <=> Acetoacetyl-CoA. 2 Acetyl-CoA <=> CoA + Acetoacetyl-CoA (R00238, EC 2.3.1.9). Catalysed by acetyl-CoA C-acetyltransferase: GYK47_00365.
Step 2: Acetoacetyl-CoA + Acetyl-CoA <=> (S)-3-Hydroxy-3-methylglutaryl-CoA. (S)-3-Hydroxy-3-methylglutaryl-CoA + CoA <=> Acetyl-CoA + H2O + Acetoacetyl-CoA (R01978, EC 2.3.3.10). Catalysed by hydroxymethylglutaryl-CoA synthase: GYK47_00375.
Step 3: (S)-3-Hydroxy-3-methylglutaryl-CoA <=> (R)-Mevalonate. Reaction R02082. No gene is listed for this step.
Step 4: (R)-Mevalonate <=> (R)-5-Phosphomevalonate. Reaction R02245. No gene is listed for this step.
Step 5: (R)-5-Phosphomevalonate <=> (R)-5-Diphosphomevalonate. ATP + (R)-5-Phosphomevalonate <=> ADP + (R)-5-Diphosphomevalonate (R03245, EC 2.7.4.2). Catalysed by phosphomevalonate kinase: GYK47_01950.
Step 6: (R)-5-Diphosphomevalonate <=> Isopentenyl diphosphate. ATP + (R)-5-Diphosphomevalonate <=> ADP + Orthophosphate + Isopentenyl diphosphate + CO2 (R01121, EC 4.1.1.33). Catalysed by diphosphomevalonate decarboxylase: mvaD (GYK47_01955).
Step 7: Isopentenyl diphosphate <=> Dimethylallyl diphosphate (R01123, EC 5.3.3.2). Catalysed by isopentenyl-diphosphate Delta-isomerase: GYK47_01945.

[Further reactions]
  (S)-3-Hydroxy-3-methylglutaryl-CoA <=> (R)-Mevalonate. (R)-Mevalonate + CoA + 2 NAD+ <=> (S)-3-Hydroxy-3-methylglutaryl-CoA + 2 NADH + 2 H+ (R02081, EC 1.1.1.88). Catalysed by hydroxymethylglutaryl-CoA reductase: GYK47_00370.
  Protoporphyrin <=> Heme. Protoporphyrin + Fe2+ <=> Heme + 2 H+ (R00310, EC 4.98.1.1). Catalysed by protoporphyrin/coproporphyrin ferrochelatase: hemH (GYK47_05320).
  Riboflavin <=> FMN. ATP + Riboflavin <=> ADP + FMN (R00549, EC 2.7.1.26). Catalysed by riboflavin kinase / FMN adenylyltransferase: GYK47_02605.
  FMN <=> FAD. ATP + FMN <=> Diphosphate + FAD (R00161, EC 2.7.7.2). Catalysed by riboflavin kinase / FMN adenylyltransferase: GYK47_02605.
  D-Fructose 6-phosphate <=> D-Mannose 6-phosphate. D-Mannose 6-phosphate <=> D-Fructose 6-phosphate (R00772, EC 5.3.1.8). Catalysed by mannose-6-phosphate isomerase: GYK47_00875.
  Anthraniloyl-CoA <=> 2-Methylquinolin-4-ol. Anthraniloyl-CoA + 2 Malonyl-CoA <=> 2-Methylquinolin-4-ol + 3 CO2 + 3 CoA (R12049, EC 2.3.1.-). Catalysed by acyl carrier protein: acpP (GYK47_02970).
  L-Methionine <=> S-Adenosyl-L-methionine. Orthophosphate + Diphosphate + S-Adenosyl-L-methionine <=> ATP + L-Methionine + H2O (R00177, EC 2.5.1.6). Catalysed by S-adenosylmethionine synthetase: GYK47_04440.
  Ammonia <=> L-Glutamine. ATP + L-Glutamate + Ammonia <=> ADP + Orthophosphate + L-Glutamine (R00253, EC 6.3.1.2). Catalysed by glutamine synthetase: glnA (GYK47_01650).
  L-Glutamine <=> Carbamoyl phosphate. 2 ATP + L-Glutamine + HCO3- + H2O <=> 2 ADP + Orthophosphate + L-Glutamate + Carbamoyl phosphate (R00575, EC 6.3.5.5). Catalysed by carbamoyl-phosphate synthase large subunit: GYK47_02055, carB (GYK47_03860); carbamoyl-phosphate synthase small subunit: GYK47_02050, carA (GYK47_03865).
  trans,trans-Farnesyl diphosphate <=> di-trans,poly-cis-Undecaprenyl diphosphate. trans,trans-Farnesyl diphosphate + 8 Isopentenyl diphosphate <=> di-trans,poly-cis-Undecaprenyl diphosphate + 8 Diphosphate (R06447, EC 2.5.1.31). Catalysed by undecaprenyl diphosphate synthase: GYK47_02670.
  Phosphoenolpyruvate + Glycerone <=> Pyruvate + Glycerone phosphate (R01012, EC 2.7.1.121). Catalysed by phosphoenolpyruvate---glycerone phosphotransferase subunit DhaK: dhaK (GYK47_04155).
  Pyruvate <=> Phosphoenolpyruvate. ATP + Pyruvate <=> ADP + Phosphoenolpyruvate (R00200, EC 2.7.1.40). Catalysed by pyruvate kinase: pyk (GYK47_02245).
  Dimethylallyl diphosphate <=> tRNA containing 6-isopentenyladenosine. Dimethylallyl diphosphate + tRNA adenine <=> Diphosphate + tRNA containing 6-isopentenyladenosine (R01122, EC 2.5.1.75). Catalysed by tRNA dimethylallyltransferase: miaA (GYK47_01645).
  3-Phospho-D-glycerate <=> 3-Phospho-D-glyceroyl phosphate. ATP + 3-Phospho-D-glycerate <=> ADP + 3-Phospho-D-glyceroyl phosphate (R01512, EC 2.7.2.3). Catalysed by phosphoglycerate kinase: GYK47_00285.
  L-Serine <=> Pyruvate. L-Serine <=> Pyruvate + Ammonia (R00220, EC 4.3.1.17). Catalysed by L-serine dehydratase: sdaAA (GYK47_02310), GYK47_02315.
  2-Phospho-D-glycerate <=> Phosphoenolpyruvate. 2-Phospho-D-glycerate <=> Phosphoenolpyruvate + H2O (R00658, EC 4.2.1.11). Catalysed by enolase 1/2/3: eno (GYK47_00295), eno (GYK47_01690).
  2-Phospho-D-glycerate <=> 3-Phospho-D-glycerate (R01518, EC 5.4.2.11). Catalysed by 2,3-bisphosphoglycerate-dependent phosphoglycerate mutase: GYK47_04915.
  Ammonia <=> L-Glutamine. L-Glutamine + H2O <=> L-Glutamate + Ammonia (R00256, EC 6.3.5.5). Catalysed by carbamoyl-phosphate synthase large subunit: GYK47_02055, carB; carbamoyl-phosphate synthase small subunit: GYK47_02050, carA.
  Phosphatidate <=> CDP-diacylglycerol. CTP + Phosphatidate <=> Diphosphate + CDP-diacylglycerol (R01799, EC 2.7.7.41). Catalysed by phosphatidate cytidylyltransferase: GYK47_02665.
  Phosphatidate <=> 1-Acyl-sn-glycerol 3-phosphate. Phosphatidate + CoA <=> 1-Acyl-sn-glycerol 3-phosphate + Acyl-CoA (R02241, EC 2.3.1.51). Catalysed by 1-acyl-sn-glycerol-3-phosphate acyltransferase: GYK47_02700.
  1,2-Diacyl-sn-glycerol <=> Phosphatidate. ATP + 1,2-Diacyl-sn-glycerol <=> ADP + Phosphatidate (R02240, EC 2.7.1.107). Catalysed by diacylglycerol kinase (ATP): GYK47_00510.
  sn-Glycerol 3-phosphate <=> Glycerone phosphate. sn-Glycerol 3-phosphate + NAD+ <=> Glycerone phosphate + NADH + H+ (R00842, EC 1.1.1.94). Catalysed by glycerol-3-phosphate dehydrogenase (NAD(P)+): GYK47_00215.
  sn-Glycerol 3-phosphate <=> Glycerone phosphate. sn-Glycerol 3-phosphate + NADP+ <=> Glycerone phosphate + NADPH + H+ (R00844, EC 1.1.1.94). Catalysed by glycerol-3-phosphate dehydrogenase (NAD(P)+): GYK47_00215.
  sn-Glycerol 3-phosphate <=> 1-Acyl-sn-glycerol 3-phosphate. Acyl phosphate + sn-Glycerol 3-phosphate <=> 1-Acyl-sn-glycerol 3-phosphate + Orthophosphate (R12241, EC 2.3.1.275). Catalysed by acyl phosphate:glycerol-3-phosphate acyltransferase: plsY (GYK47_02095), GYK47_04945.
  D-Ribulose 5-phosphate <=> D-Xylulose 5-phosphate (R01529, EC 5.1.3.1). Catalysed by ribulose-phosphate 3-epimerase: rpe (GYK47_01195).
  D-Fructose 6-phosphate <=> D-Fructose 1,6-bisphosphate. ATP + D-Fructose 6-phosphate <=> ADP + D-Fructose 1,6-bisphosphate (R00756, EC 2.7.1.11). Catalysed by 6-phosphofructokinase 1: pfkA (GYK47_02250).
  D-Fructose 1,6-bisphosphate <=> Glycerone phosphate + D-Glyceraldehyde 3-phosphate (R01068, EC 4.1.2.13). Catalysed by fructose-bisphosphate aldolase, class II: fba (GYK47_04315).
  D-Glyceraldehyde 3-phosphate <=> Glycerone phosphate (R01015, EC 5.3.1.1). Catalysed by triosephosphate isomerase (TIM): GYK47_00290.
  D-Glyceraldehyde 3-phosphate <=> 3-Phospho-D-glyceroyl phosphate. D-Glyceraldehyde 3-phosphate + Orthophosphate + NAD+ <=> 3-Phospho-D-glyceroyl phosphate + NADH + H+ (R01061, EC 1.2.1.12). Catalysed by glyceraldehyde 3-phosphate dehydrogenase (phosphorylating): gap (GYK47_00280).
  D-Ribose 5-phosphate <=> 5-Phospho-alpha-D-ribose 1-diphosphate. ATP + D-Ribose 5-phosphate <=> AMP + 5-Phospho-alpha-D-ribose 1-diphosphate (R01049, EC 2.7.6.1). Catalysed by ribose-phosphate pyrophosphokinase: prs (GYK47_05680), GYK47_05990.
  D-Ribose 5-phosphate <=> D-Ribulose 5-phosphate (R01056, EC 5.3.1.6). Catalysed by ribose 5-phosphate isomerase A: rpiA (GYK47_01285).
  D-Glucose 1-phosphate <=> alpha-D-Glucose 6-phosphate (R00959, EC 5.4.2.2). Catalysed by phosphoglucomutase: GYK47_00225.
  alpha-D-Glucose 6-phosphate <=> beta-D-Glucose 6-phosphate (R02739, EC 5.3.1.9). Catalysed by glucose-6-phosphate isomerase: GYK47_00895.
  beta-D-Glucose 6-phosphate <=> D-Glucono-1,5-lactone 6-phosphate. beta-D-Glucose 6-phosphate + NADP+ <=> D-Glucono-1,5-lactone 6-phosphate + NADPH + H+ (R02736, EC 1.1.1.363, 1.1.1.49). Catalysed by glucose-6-phosphate 1-dehydrogenase: GYK47_03795.
  D-Glucono-1,5-lactone 6-phosphate <=> 6-Phospho-D-gluconate. D-Glucono-1,5-lactone 6-phosphate + H2O <=> 6-Phospho-D-gluconate (R02035, EC 3.1.1.31). Catalysed by 6-phosphogluconolactonase: GYK47_00105.
  6-Phospho-D-gluconate <=> D-Ribulose 5-phosphate. 6-Phospho-D-gluconate + NADP+ <=> D-Ribulose 5-phosphate + CO2 + NADPH + H+ (R01528, EC 1.1.1.44). Catalysed by 6-phosphogluconate dehydrogenase: gndA (GYK47_05365).
  6-Phospho-D-gluconate <=> D-Ribulose 5-phosphate. 6-Phospho-D-gluconate + NAD+ <=> D-Ribulose 5-phosphate + CO2 + NADH + H+ (R10221, EC 1.1.1.343). Catalysed by 6-phosphogluconate dehydrogenase: gndA.
  beta-D-Glucose 6-phosphate <=> D-Glucono-1,5-lactone 6-phosphate. beta-D-Glucose 6-phosphate + NAD+ <=> D-Glucono-1,5-lactone 6-phosphate + NADH + H+ (R10907, EC 1.1.1.363). Catalysed by glucose-6-phosphate 1-dehydrogenase: GYK47_03795.
  alpha-D-Glucose 6-phosphate <=> beta-D-Fructose 6-phosphate (R02740, EC 5.3.1.9). Catalysed by glucose-6-phosphate isomerase: GYK47_00895.
  alpha-D-Glucose 6-phosphate <=> D-Fructose 6-phosphate (R13199, EC 5.3.1.9). Catalysed by glucose-6-phosphate isomerase: GYK47_00895.
  D-Glucose 1-phosphate <=> D-Glucose 6-phosphate (R08639, EC 5.4.2.2). Catalysed by phosphoglucomutase: GYK47_00225.
  D-Glucose 6-phosphate <=> D-Fructose 6-phosphate (R00771, EC 5.3.1.9). Catalysed by glucose-6-phosphate isomerase: GYK47_00895.
  Starch <=> D-Glucose 1-phosphate. Starch + Orthophosphate <=> Amylose + D-Glucose 1-phosphate (R02111, EC 2.4.1.1). Catalysed by pullulanase: pulA (GYK47_01670), pulA (GYK47_01695).
  Starch <=> Maltose + Dextrin. Starch <=> Dextrin + Maltose (R02112, EC 3.2.1.133). Catalysed by cyclomaltodextrinase / maltogenic alpha-amylase / neopullulanase: GYK47_05065.
  Maltodextrin <=> Maltose. Maltodextrin + H2O <=> Maltose (R11262, EC 3.2.1.133). Catalysed by cyclomaltodextrinase / maltogenic alpha-amylase / neopullulanase: GYK47_05065.
  Penicillin <=> Penicilloic acid. Penicillin + H2O <=> Penicilloic acid (R06363, EC 3.5.2.6). Catalysed by beta-lactamase class A: GYK47_04785.
  Fe-coproporphyrin III <=> Coproporphyrin III. Fe-coproporphyrin III + 2 H+ <=> Coproporphyrin III + Fe2+ (R11329, EC 4.99.1.9). Catalysed by protoporphyrin/coproporphyrin ferrochelatase: hemH.
  AMP <=> ADP. ATP + AMP <=> 2 ADP (R00127, EC 2.7.4.3). Catalysed by adenylate kinase: GYK47_06105.
  IMP <=> Xanthosine 5'-phosphate. IMP + NAD+ + H2O <=> Xanthosine 5'-phosphate + NADH + H+ (R01130, EC 1.1.1.205). Catalysed by IMP dehydrogenase: GYK47_00460.
  Xanthosine 5'-phosphate <=> Xanthine. Xanthosine 5'-phosphate + Diphosphate <=> Xanthine + 5-Phospho-alpha-D-ribose 1-diphosphate (R02142, EC 2.4.2.22, 2.4.2.8). Catalysed by hypoxanthine phosphoribosyltransferase: hpt (GYK47_01330); xanthine phosphoribosyltransferase: GYK47_06300.
  L-Asparagine <=> L-Aspartate. ATP + L-Aspartate + Ammonia <=> AMP + Diphosphate + L-Asparagine (R00483, EC 6.3.1.1). Catalysed by aspartate--ammonia ligase: GYK47_05110.
  L-Asparagine <=> L-Aspartate. ATP + L-Aspartate + L-Glutamine + H2O <=> AMP + Diphosphate + L-Asparagine + L-Glutamate (R00578, EC 6.3.5.4). Catalysed by asparagine synthase (glutamine-hydrolysing): asnB (GYK47_05860).
  (S)-Lactate <=> Pyruvate. (S)-Lactate + NAD+ <=> Pyruvate + NADH + H+ (R00703, EC 1.1.1.27). Catalysed by L-lactate dehydrogenase: GYK47_00385, GYK47_06415.
  Ethanol <=> Acetaldehyde. Ethanol + NAD+ <=> Acetaldehyde + NADH + H+ (R00754, EC 1.1.1.1). Catalysed by acetaldehyde dehydrogenase / alcohol dehydrogenase: adhE (GYK47_03635).
  Apo-[acyl-carrier protein] <=> Acyl-carrier protein. CoA + Apo-[acyl-carrier protein] <=> Adenosine 3',5'-bisphosphate + Acyl-carrier protein (R01625, EC 2.7.8.7). Catalysed by holo-[acyl-carrier protein] synthase: GYK47_06400.
  1-(5'-Phosphoribosyl)-5-amino-4-(N-succinocarboxamide)-imidazole <=> 1-(5'-Phosphoribosyl)-5-amino-4-imidazolecarboxamide. 1-(5'-Phosphoribosyl)-5-amino-4-(N-succinocarboxamide)-imidazole <=> Fumarate + 1-(5'-Phosphoribosyl)-5-amino-4-imidazolecarboxamide (R04559, EC 4.3.2.2). Catalysed by adenylosuccinate lyase: purB (GYK47_03925).
  N6-Acetyl-LL-2,6-diaminoheptanedioate <=> N-Acetyl-L-2-amino-6-oxopimelate. N6-Acetyl-LL-2,6-diaminoheptanedioate + 2-Oxoglutarate <=> N-Acetyl-L-2-amino-6-oxopimelate + L-Glutamate (R04467, EC 2.6.1.-). Catalysed by aminotransferase: GYK47_06485.
  UDP-glucose <=> D-Glucose 1-phosphate. UTP + D-Glucose 1-phosphate <=> Diphosphate + UDP-glucose (R00289, EC 2.7.7.9). Catalysed by UTP--glucose-1-phosphate uridylyltransferase: galU (GYK47_01370).
  Sucrose <=> D-Fructose. Sucrose + H2O <=> D-Fructose + D-Glucose (R00801, EC 3.2.1.20). Catalysed by alpha-glucosidase: GYK47_04330, GYK47_05070.

[Other genes on the map]
  plsX (GYK47_02975): phosphate acyltransferase PlsX [K03621; EC 2.3.1.274]

[Modules complete in this genome]
  C10-C20 isoprenoid biosynthesis, bacteria (M00364)
